Aminobenzoate degradation in Salmonella enterica subsp enterica serovar Typhi str BL196
Subsystem of AGORA2 Salmonella enterica subsp enterica serovar Typhi str BL196, a genome-scale metabolic model of Salmonella enterica subsp enterica serovar Typhi str BL196, version 2.01. It holds 8 reactions and 10 genes.

1. 4 hydroxybenzoate carboxy lyase phenol forming
   4-hydroxybenzoate + H+ ⇌ CO2 + Phenol  (cytosol)
   Genes: STBL196_RS0119795
   MetaNetX MNXR7063

2. Aryl dialkyl phosphate hydrolase
   Aryl dialkyl phosphate + H2O ⇌ Dialkyl phosphate + H+ + Phenol  (cytosol)
   Genes: WP_001079741.1 or STBL196_RS0114360

3. 4-Nitrophenyl phosphate phosphohydrolase, EC 3.1.3.1, 3.1.3.2, 3.1.3.41
   4-nitrophenyl phosphate(2-) + H2O → H+ + phosphate + 4-Hydroxynitrobenzene, p-Nitrophenol  (cytosol)
   Genes: WP_000217910.1 or WP_000985571.1
   MetaNetX MNXR6332

4. ATP:anthranilate N-adenylyltransferase
   anthranilate + ATP ⇌ N-Adenylylanthranilate + Diphosphate  (cytosol)
   Genes: STBL196_RS0109155

5. 4-aminobenzoate,NADPH:oxygen oxidoreductase (1-hydroxylating, decarboxylating)
   4-Aminobenzoate + 2 H+ + NADPH + O2 → 4-Aminophenol + CO2 + H2O + NADP+  (cytosol)
   Genes: STBL196_RS0122745 or WP_001195558.1

6. 4-aminobenzoate,NADH:oxygen oxidoreductase (1-hydroxylating, decarboxylating)
   4-Aminobenzoate + 2 H+ + NADH + O2 → 4-Aminophenol + CO2 + H2O + NAD+  (cytosol)
   Genes: STBL196_RS0122745 or WP_001195558.1

7. Acylamide aminohydrolase, EC 3.5.1.4
   Benzamide + H2O → benzoate + Ammonium  (cytosol)
   Genes: STBL196_RS0101435
   MetaNetX MNXR93869

8. Dihydrophloroglucinol hydrolase
   Dihydrophloroglucinol + H2O ⇌ 3-Hydroxy-5-oxohexanoate + H+  (cytosol)
   Genes: STBL196_RS0120765

Genes: STBL196_RS0119795, WP_000217910.1, WP_000985571.1, STBL196_RS0109155, STBL196_RS0122745, WP_001195558.1, WP_001079741.1, STBL196_RS0114360, STBL196_RS0101435, STBL196_RS0120765